A KEGG organism pathway
Organism: Clostridium botulinum A Hall (Prokaryotes > Bacteria > Clostridia > Clostridium)
The steps and any description are KEGG's general ones. This genome's genes are matched to them by orthology.

Reactions
  D-Glucose 1-phosphate => dTDP-glucose. dTTP + D-Glucose 1-phosphate <=> Diphosphate + dTDP-glucose (R02328, EC 2.7.7.24). Catalysed by glucose-1-phosphate thymidylyltransferase: CLC_1999.
  dTDP-glucose => dTDP-4-oxo-6-deoxy-D-glucose. dTDP-glucose <=> dTDP-4-oxo-6-deoxy-D-glucose + H2O (R06513, EC 4.2.1.46). Catalysed by dTDP-glucose 4,6-dehydratase: rfbB (CLC_2000).

Compounds on the reference map, across all species
D-Glucose 1-phosphate; dTDP-glucose; dTDP-4-amino-4,6-dideoxy-D-glucose; Acarbose; dTDP-4-oxo-6-deoxy-D-glucose; Validamycin A; 2-epi-5-epi-Valiolone; 2-epi-5-epi-Valiolone 7-phosphate; 5-epi-Valiolone 7-phosphate; 5-epi-Valiolone; 2-Keto-5-epi-valiolone; Valienone; Valienone 7-phosphate; Salbostatin; Cetoniacytone A; Validoxylamine A; alpha-D-Sedoheptulopyranose 7-phosphate; Acarbose 7IV-phosphate; 5-epi-Valiolol 7-phosphate; 1-epi-Valienol 7-phosphate; 1,7-Diphospho-1-epi-valienol; NDP-1-epi-valienol 7-phosphate; dTDP-acarviose-7-phosphate; 1-epi-Valienol 1-phosphate; NDP-1-epi-valienol; Salbostatin 6'-phosphate; Validamine 7-phosphate; Validone 7-phosphate; Validoxylamine A 7'-phosphate; 2-Amino-5-epi-valiolone; 2-Aminovalienone; Cetoniacytone B; Validamycin B; Valienol 1-phosphate; GDP-valienol; Valienol 7-phosphate

Name of this pathway: Acarbose and validamycin biosynthesis - Clostridium botulinum A Hall
KEGG pathway cbh00525
Class: Metabolism > Biosynthesis of other secondary metabolites

Related pathways
  Pentose phosphate pathway; Amino sugar and nucleotide sugar metabolism
